One subsystem of P.putidaF1_draft.xml (federatedcloud/DouglasMetabolicModels), a genome-scale metabolic model of an organism or community that the file does not name: 52 reactions and 32 genes.

reaction | equation | compartment | EC | gene rule | PMID
adenylate kinase | AMP + ATP ⇌ 2 ADP | cytosol | 2.7.4.3 | Pput_4216 | -
adenylate cyclase | ATP → cAMP + Diphosphate | cytosol | 4.6.1.1 | Pput_5131 | -
AMP nucleosidase | AMP + H2O → Adenine + alpha D Ribose 5 phosphate | cytosol | 3.2.2.4 | Pput_4655 | -
adenine phosphoribosyltransferase | Adenine + 5 Phospho alpha D ribose 1 diphosphate → AMP + Diphosphate | cytosol | 2.4.2.7 | Pput_1602 | -
Ap4A hydrolase | P1 P4 Bis 5 adenosyl tetraphosphate + H2O → 2 ADP + 2 H | cytosol | 3.6.1.41 | Pput_0433 | -
deoxyadenylate kinase | ATP + dAMP ⇌ ADP + dADP | cytosol | 2.7.4.11 | Pput_4216 | -
nucleoside diphosphate kinase ATPdADP | ATP + dADP ⇌ ADP + dATP | cytosol | 2.7.4.6 | Pput_0879 | -
deoxyguanylate kinase dGMPATP | ATP + dGMP ⇌ ADP + dGDP | cytosol | 2.7.4.8 | Pput_5204 | -
nucleoside diphosphate kinase ATPdGDP | ATP + dGDP ⇌ ADP + dGTP | cytosol | 2.7.4.6 | Pput_0879 | -
GTP diphosphokinase | ATP + GTP → AMP + Guanosine 3 diphosphate 5 triphosphate + H | cytosol | 2.7.6.5 | Pput_4062 | -
guanosine 5 triphosphate 3 diphosphate diphosphatase | Guanosine 3 diphosphate 5 triphosphate + H2O ⇌ H + Phosphate + Guanosine 3 5 bis diphosphate | cytosol | 3.6.1.40 | Pput_5125 | -
guanosine 3 5 bis diphosphate 3 diphosphatase | H2O + Guanosine 3 5 bis diphosphate → GDP + Diphosphate | cytosol | 3.1.7.2 | Pput_5211 | -
nucleoside diphosphate kinase ATPGDP | ATP + GDP ⇌ ADP + GTP | cytosol | 2.7.4.6 | Pput_0879 | -
5 nucleotidase XMP | H2O + Xanthosine 5 phosphate → Phosphate + Xanthosine | periplasm | 3.1.3.5 | Pput_4307 | -
5 nucleotidase IMP | H2O + IMP → Inosine + Phosphate | periplasm | 3.1.3.5 | Pput_4307 | -
5 nucleotidase dAMP | dAMP + H2O → Deoxyadenosine + Phosphate | cytosol | 3.1.3.5 | Pput_4157 | -
Deoxyadenosine deaminase | Deoxyadenosine + H + H2O → Deoxyinosine + Ammonium | cytosol | 3.5.4.4 | Pput_0631 | -
5 nucleotidase dAMP | dAMP + H2O → Deoxyadenosine + Phosphate | periplasm | 3.1.3.5 | Pput_4307 | -
5 nucleotidase AMP | AMP + H2O → Adenosine + Phosphate | cytosol | 3.1.3.5 | Pput_4157 | -
Adenosine deaminase | Adenosine + H + H2O → Inosine + Ammonium | cytosol | 3.5.4.4 | Pput_0631 | -
Inosine hydrolase | H2O + Inosine → Hypoxanthine + D Ribose | cytosol | 3.2.2.8 | Pput_3230 | -
hypoxanthine dehydrogenase | H2O + Hypoxanthine + NAD+ → H + Nicotinamide adenine dinucleotide reduced + Xanthine | cytosol | 1.17.1.4 | Pput_1590 and Pput_1589 | -
xanthine dehydrogenase | H2O + NAD+ + Xanthine → H + Nicotinamide adenine dinucleotide reduced + Urate | cytosol | 1.1.1.204 | Pput_1590 and Pput_1589 | -
hypoxanthine phosphoribosyltransferase Hypoxanthine | Hypoxanthine + 5 Phospho alpha D ribose 1 diphosphate → IMP + Diphosphate | cytosol | 2.4.2.8 | Pput_0775 | -
adenylosuccinate synthase | L Aspartate + GTP + IMP → N6 1 2 Dicarboxyethyl AMP + GDP + 2 H + Phosphate | cytosol | 6.3.4.4 | Pput_4765 | -
adenylsuccinate lyase | N6 1 2 Dicarboxyethyl AMP ⇌ AMP + Fumarate | cytosol | 4.3.2.2 | Pput_1817 | -
adenylosuccinate lyase | S 2 5 Amino 1 5 phospho D ribosyl imidazole 4 carboxamidosuccinate ⇌ 5 Amino 1 5 Phospho D ribosyl imidazole 4 carboxamide + Fumarate | cytosol | 4.3.2.2 | Pput_1817 | -
adenine phosphoribosyltransferase | 5 Amino 1 5 Phospho D ribosyl imidazole 4 carboxamide + Diphosphate ⇌ C04051 + 5 Phospho alpha D ribose 1 diphosphate | cytosol | 2.4.2.7 | Pput_1602 | -
guanine phosphoribosyltransferase | Guanine + 5 Phospho alpha D ribose 1 diphosphate → GMP + Diphosphate | cytosol | 2.4.2.8 | Pput_0775 | -
guanylate kinase GMPATP | ATP + GMP ⇌ ADP + GDP | cytosol | 2.7.4.8 | Pput_5204 | -
5 nucleotidase GMP | GMP + H2O → Guanosine + Phosphate | cytosol | 3.1.3.5 | Pput_4157 | -
gnnuc | Guanosine + H2O → Guanine + D Ribose | cytosol | 3.2.2.1, 3.2.2.8 | Pput_3230 | -
guanine deaminase | Guanine + H + H2O → Ammonium + Xanthine | cytosol | 3.5.4.3 | Pput_1587 | -
phosphoribosylaminoimidazolecarboxamide formyltransferase | 10 Formyltetrahydrofolate + 5 Amino 1 5 Phospho D ribosyl imidazole 4 carboxamide ⇌ 5 Formamido 1 5 phospho D ribosyl imidazole 4 carboxamide + 5 6 7 8 Tetrahydrofolate | cytosol | 2.1.2.3 | Pput_4697 | -
IMP cyclohydrolase | H2O + IMP ⇌ 5 Formamido 1 5 phospho D ribosyl imidazole 4 carboxamide | cytosol | 3.5.4.10 | Pput_4697 | -
IMP dehydrogenase | H2O + IMP + NAD+ → H + Nicotinamide adenine dinucleotide reduced + Xanthosine 5 phosphate | cytosol | 1.1.1.205 | Pput_1071 | -
GMP synthase | ATP + L Glutamine + H2O + Xanthosine 5 phosphate → AMP + L Glutamate + GMP + 2 H + Diphosphate | cytosol | 6.3.5.2 | Pput_1072 | -
5 nucleotidase XMP | H2O + Xanthosine 5 phosphate → Phosphate + Xanthosine | cytosol | 3.1.3.5 | Pput_4157 | -
Xanthosine hydrolase | H2O + Xanthosine → D Ribose + Xanthine | cytosol | 3.2.2.8 | Pput_3230 | -
5 nucleotidase IMP | H2O + IMP → Inosine + Phosphate | cytosol | 3.1.3.5 | Pput_4157 | -
5 nucleotidase AMP | AMP + H2O → Adenosine + Phosphate | periplasm | 3.1.3.5 | Pput_4307 | -
5 nucleotidase dGMP | dGMP + H2O → Deoxyguanosine + Phosphate | cytosol | 3.1.3.5 | Pput_4157 | -
5 nucleotidase dGMP | dGMP + H2O → Deoxyguanosine + Phosphate | periplasm | 3.1.3.5 | Pput_4307 | -
5 nucleotidase GMP | GMP + H2O → Guanosine + Phosphate | periplasm | 3.1.3.5 | Pput_4307 | -
phosphoribosylglycinamide synthetase | ATP + Glycine + 5 Phospho beta D ribosylamine → ADP + N1 5 Phospho D ribosyl glycinamide + H + Phosphate | cytosol | 6.3.4.13 | Pput_4698 | -
GAR transformylase T | ATP + Formate + N1 5 Phospho D ribosyl glycinamide → ADP + N2 Formyl N1 5 phospho D ribosyl glycinamide + H + Phosphate | cytosol | 2.1.2, 2.1.2.- | Pput_4264 | -
phosphoribosylformylglycinamidine synthase | ATP + N2 Formyl N1 5 phospho D ribosyl glycinamide + L Glutamine + H2O → ADP + 2 Formamido N1 5 phospho D ribosyl acetamidine + L Glutamate + H + Phosphate | cytosol | 6.3.5.3 | Pput_1078 | -
phosphoribosylaminoimidazole synthase | ATP + 2 Formamido N1 5 phospho D ribosyl acetamidine → ADP + 5 amino 1 5 phospho D ribosyl imidazole + 2 H + Phosphate | cytosol | 6.3.3.1 | Pput_4053 | -
phosphoribosylaminoimidazole carboxylase | 5 amino 1 5 phospho D ribosyl imidazole + CO2 ⇌ 5 amino 1 5 phospho D ribosyl imidazole 4 carboxylate + H | cytosol | 4.1.1.21 | Pput_5243 and Pput_5244 | -
phosphoribosylaminoimidazolesuccinocarboxamide synthase | 5 amino 1 5 phospho D ribosyl imidazole 4 carboxylate + L Aspartate + ATP ⇌ S 2 5 Amino 1 5 phospho D ribosyl imidazole 4 carboxamidosuccinate + ADP + H + Phosphate | cytosol | 6.3.2.6 | Pput_1270 | -
ribonucleoside diphosphate reductase ADP | ADP + Reduced thioredoxin → dADP + H2O + Oxidized thioredoxin | cytosol | 1.17.4.1 | Pput_1209 and Pput_1210 | -
ribonucleoside diphosphate reductase GDP | GDP + Reduced thioredoxin → dGDP + H2O + Oxidized thioredoxin | cytosol | 1.17.4.1 | Pput_1209 and Pput_1210 | -

Subsystem: Purine Metabolism